One subsystem of blankName (saracardoso/Metabolic_Models), a genome-scale metabolic model of Homo sapiens: 40 reactions and 25 genes.

1. MAR00859, EC 2.4.1.206
   LacCer pool + UDP-N-acetylglucosamine -> H+ + lc3Cer + UDP  (cytosol)
   Genes: B3GNT5

2. MAR00860, EC 2.4.1.86
   lc3Cer + UDP-galactose -> H+ + lc4Cer + UDP  (cytosol)
   Genes: B3GALT2 or B3GALT1 or B3GALT5 Closed in the default model.

3. MAR00864, EC 2.4.1.69
   GDP-L-fucose + lc4Cer -> GDP + H+ + IV2Fuc-Lc4Cer  (cytosol)
   Genes: FUT1 or FUT2 Closed in the default model.

4. MAR00867, EC 2.4.1.40
   IV2Fuc-Lc4Cer + UDP-N-acetyl-D-galactosamine -> H+ + type I A glycolipid + UDP  (cytosol)
   Genes: ABO Closed in the default model.

5. MAR00870, EC 2.4.1.65
   GDP-L-fucose + type I A glycolipid -> fucacgalfucgalacglcgalgluside heparan sulfate + GDP + H+  (cytosol)
   Genes: FUT5 or FUT6 or FUT3 Closed in the default model.

6. MAR00868, EC 2.4.1.37
   IV2Fuc-Lc4Cer + UDP-galactose -> H+ + type I B glycolipid + UDP  (cytosol)
   Genes: ABO Closed in the default model.

7. MAR00865, EC 2.4.1.87
   lc4Cer + UDP-galactose -> G00038 + H+ + UDP  (cytosol)
   Genes: GBGT1 Closed in the default model.

8. MAR00866, EC 2.4.1.69
   G00038 + GDP-L-fucose -> GDP + H+ + type I B glycolipid  (cytosol)
   Genes: FUT1 or FUT2 Closed in the default model.

9. MAR00875, EC 2.4.1.-
   lc3Cer + UDP-galactose -> H+ + paragloboside + UDP  (cytosol)
   Genes: B4GALT1 or B4GALT2 or B4GALT4 or B4GALT3

10. MAR00876, EC 2.4.99.10
   CMP-N-acetylneuraminate + paragloboside -> CMP + H+ + sialyl-3-paragloboside  (cytosol)
   Genes: ST3GAL6

11. MAR00877, EC 2.4.99.8
   CMP-N-acetylneuraminate + sialyl-3-paragloboside -> 3,8-LD1 + CMP + H+  (cytosol)
   Genes: ST8SIA1

12. MAR00878, EC 2.4.1.152, 2.4.1.-
   GDP-L-fucose + sialyl-3-paragloboside -> GDP + H+ + IV3NeuAc,III3Fuc-nLc4Cer  (cytosol)
   Genes: FUT9 or FUT7 or FUT4 Closed in the default model.

13. MAR00883, EC 2.4.1.69
   GDP-L-fucose + paragloboside -> GDP + H+ + IV2Fuc-nLc4Cer  (cytosol)
   Genes: FUT1 or FUT2 Closed in the default model.

14. MAR00884, EC 2.4.1.40
   IV2Fuc-nLc4Cer + UDP-N-acetyl-D-galactosamine -> H+ + type II A antigen + UDP  (cytosol)
   Genes: ABO Closed in the default model.

15. MAR00885, EC 2.4.1.-
   type II A antigen + UDP-galactose -> G00057 + H+ + UDP  (cytosol) Closed in the default model.

16. MAR00886, EC 2.4.1.69
   G00057 + GDP-L-fucose -> GDP + H+ + type III H glycolipid  (cytosol)
   Genes: FUT1 or FUT2 Closed in the default model.

17. MAR00887, EC 2.4.1.40
   type III H glycolipid + UDP-N-acetyl-D-galactosamine -> H+ + type III A glycolipid + UDP  (cytosol)
   Genes: ABO Closed in the default model.

18. MAR00889, EC 2.4.1.149, 2.4.1.-
   paragloboside + UDP-N-acetylglucosamine -> H+ + nLc5Cer + UDP  (cytosol)
   Genes: B3GNT2 or B4GAT1 or B3GNT4 or B3GNT3 Closed in the default model.

19. MAR00890, EC 2.4.1.-
   nLc5Cer + UDP-galactose -> H+ + nLc6Cer + UDP  (cytosol)
   Genes: B4GALT1 or B4GALT2 or B4GALT4 or B4GALT3 Closed in the default model.

20. MAR00891, EC 2.4.1.149, 2.4.1.-
   nLc6Cer + UDP-N-acetylglucosamine -> H+ + nLc7Cer + UDP  (cytosol)
   Genes: B3GNT2 or B4GAT1 or B3GNT4 or B3GNT3 Closed in the default model.

21. MAR00892, EC 2.4.1.-
   nLc7Cer + UDP-galactose -> H+ + nLc8Cer + UDP  (cytosol)
   Genes: B3GNT3 Closed in the default model.

22. MAR00893, EC 2.4.1.152, 2.4.1.65, 2.4.1.-
   GDP-L-fucose + nLc8Cer -> G00084 + GDP + H+  (cytosol)
   Genes: FUT5 or FUT6 or FUT3 or FUT9 or FUT4 Closed in the default model.

23. MAR00894, EC 2.4.1.152, 2.4.1.65, 2.4.1.-
   G00084 + GDP-L-fucose -> G00085 + GDP + H+  (cytosol)
   Genes: FUT5 or FUT6 or FUT3 or FUT9 or FUT4 Closed in the default model.

24. MAR00895, EC 2.4.1.152, 2.4.1.65, 2.4.1.-
   G00085 + GDP-L-fucose -> G00086 + GDP + H+  (cytosol)
   Genes: FUT5 or FUT6 or FUT3 or FUT9 or FUT4 Closed in the default model.

25. MAR00898, EC 2.4.1.69
   GDP-L-fucose + nLc6Cer -> GDP + H+ + VI2Fuc-nLc6  (cytosol)
   Genes: FUT1 or FUT2 Closed in the default model.

26. MAR00899, EC 2.4.1.152, 2.4.1.65, 2.4.1.-
   GDP-L-fucose + VI2Fuc-nLc6 -> G00081 + GDP + H+  (cytosol)
   Genes: FUT5 or FUT6 or FUT3 or FUT9 or FUT4 Closed in the default model.

27. MAR00900, EC 2.4.1.152, 2.4.1.65, 2.4.1.-
   G00081 + GDP-L-fucose -> G00082 + GDP + H+  (cytosol)
   Genes: FUT5 or FUT6 or FUT3 or FUT9 or FUT4 Closed in the default model.

28. MAR00901, EC 2.4.1.37
   UDP-galactose + VI2Fuc-nLc6 -> G00083 + H+ + UDP  (cytosol)
   Genes: ABO Closed in the default model.

29. MAR00902, EC 2.4.1.40
   UDP-N-acetyl-D-galactosamine + VI2Fuc-nLc6 -> G00072 + H+ + UDP  (cytosol)
   Genes: ABO Closed in the default model.

30. MAR00903, EC 2.4.1.-
   G00072 + UDP-galactose -> G00073 + H+ + UDP  (cytosol) Closed in the default model.

31. MAR00904, EC 2.4.1.69
   G00073 + GDP-L-fucose -> G00074 + GDP + H+  (cytosol)
   Genes: FUT1 or FUT2 Closed in the default model.

32. MAR00905, EC 2.4.1.40
   G00074 + UDP-N-acetyl-D-galactosamine -> H+ + type IIIAb + UDP  (cytosol)
   Genes: ABO Closed in the default model.

33. MAR00906, EC 2.4.1.150
   nLc6Cer + UDP-N-acetylglucosamine -> G00077 + H+ + UDP  (cytosol)
   Genes: GCNT2 Closed in the default model.

34. MAR00907, EC 2.4.1.-
   G00077 + UDP-galactose -> H+ + iso-nLc8Cer + UDP  (cytosol) Closed in the default model.

35. MAR00908, EC 2.4.1.69
   GDP-L-fucose + iso-nLc8Cer -> GDP + H+ + monofucosyllactoisooctaosylceramide  (cytosol)
   Genes: FUT1 or FUT2 Closed in the default model.

36. MAR00909, EC 2.4.1.69
   GDP-L-fucose + monofucosyllactoisooctaosylceramide -> G00079 + GDP + H+  (cytosol)
   Genes: FUT1 or FUT2 Closed in the default model.

37. MAR00910, EC 2.4.99.10
   CMP-N-acetylneuraminate + nLc6Cer -> CMP + H+ + VI3NeuAc-nLc6Cer  (cytosol)
   Genes: ST3GAL6 Closed in the default model.

38. MAR00911, EC 2.4.1.152, 2.4.1.65, 2.4.1.-
   GDP-L-fucose + nLc6Cer -> GDP + H+ + III3Fuc-nLc6Cer  (cytosol)
   Genes: FUT5 or FUT6 or FUT3 or FUT9 or FUT4 Closed in the default model.

39. MAR00873, EC 2.4.1.65
   G00040 + GDP + H+ -> GDP-L-fucose + type I B glycolipid  (cytosol)
   Genes: FUT5 or FUT6 or FUT3 Closed in the default model.

40. MAR00912, EC 2.4.1.23
   sphingosine + UDP-galactose -> H+ + psychosine + UDP  (cytosol) Closed in the default model.

Subsystem: Glycosphingolipid biosynthesis-lacto and neolacto series